Metabolic pathways - Enoplosus armatus (old wife) (part 8 of 11)
KEGG pathway earm01100
Organism: Enoplosus armatus (old wife) (Eukaryotes > Animals > Fishes > other Teleostei)
Derived from the reference map by orthology, which does not show that the pathway is active here.
Only part of this genome's gene assignments is listed here.

## Further reactions
FAD <=> FMN. FAD + H2O <=> AMP + FMN (R00160, EC 3.6.1.9). Catalysed by ectonucleotide pyrophosphatase/phosphodiesterase family member 1/3: 139298510, enpp1.
Thiamin diphosphate <=> Thiamin monophosphate. Thiamin diphosphate + H2O <=> Thiamin monophosphate + Orthophosphate (R00615, EC 3.6.1.15). Catalysed by nucleoside-triphosphatase: ntpcr.
Thiamin diphosphate <=> Thiamin triphosphate. Thiamin triphosphate + H2O <=> Thiamin diphosphate + Orthophosphate (R00618, EC 3.6.1.28). Catalysed by thiamine-triphosphatase: thtpa (139304499).
1-Phosphatidyl-D-myo-inositol <=> Inositol 1-phosphate. 1-Phosphatidyl-D-myo-inositol + H2O <=> Inositol 1-phosphate + 1,2-Diacyl-sn-glycerol (R03332, EC 3.1.4.11). Catalysed by phosphatidylinositol phospholipase C, gamma-1: 139287318, plcg1; phosphatidylinositol phospholipase C, delta: plcd4b, 139295964, 139299714, 139303018, plcd1a, plcd4a; phosphatidylinositol phospholipase C, beta: 139294713, plcb2, plcb1l, 139302414, plcb3; phosphatidylinositol phospholipase C, gamma-2: plcg2; phosphatidylinositol phospholipase C, epsilon: plce1; phosphatidylinositol phospholipase C, zeta: 139286884; phosphatidylinositol phospholipase C, eta: plch2b, plch1, plch2a.
Inositol 1-phosphate <=> myo-Inositol. Inositol 1-phosphate + H2O <=> myo-Inositol + Orthophosphate (R01185, EC 3.1.3.25). Catalysed by myo-inositol-1(or 4)-monophosphatase: 139304055.
myo-Inositol + CDP-diacylglycerol <=> 1-Phosphatidyl-D-myo-inositol. CDP-diacylglycerol + myo-Inositol <=> CMP + 1-Phosphatidyl-D-myo-inositol (R01802, EC 2.7.8.11). Catalysed by CDP-diacylglycerol--inositol 3-phosphatidyltransferase: cdipt (139300714).
1-Phosphatidyl-D-myo-inositol <=> 1-Phosphatidyl-1D-myo-inositol 3-phosphate. ATP + 1-Phosphatidyl-D-myo-inositol <=> ADP + 1-Phosphatidyl-1D-myo-inositol 3-phosphate (R03362, EC 2.7.1.137, 2.7.1.154). Catalysed by phosphatidylinositol 3-kinase: pik3c3 (139305702); phosphatidylinositol-4-phosphate 3-kinase: pik3c2b (139282426), pik3c2a (139286011), pik3c2g (139286534).
1-Phosphatidyl-D-myo-inositol <=> 1-Phosphatidyl-1D-myo-inositol 3-phosphate. 1-Phosphatidyl-1D-myo-inositol 3-phosphate + H2O <=> 1-Phosphatidyl-D-myo-inositol + Orthophosphate (R03363, EC 3.1.3.64, 3.1.3.67). Catalysed by myotubularin: mtm1 (139305659); phosphatidylinositol-3,4,5-trisphosphate 3-phosphatase and dual-specificity protein phosphatase PTEN: 139293940, ptenb (139303189).
1-Phosphatidyl-D-myo-inositol <=> 1-Phosphatidyl-1D-myo-inositol 4-phosphate. 1-Phosphatidyl-1D-myo-inositol 4-phosphate + H2O <=> 1-Phosphatidyl-D-myo-inositol + Orthophosphate (R11680, EC 3.1.3.-). Catalysed by phosphatidylinositol 4-phosphatase: 139289928, sacm1la (139298852); phosphatidylinositol 4-phosphatase: inpp5f (139294361).
1-Phosphatidyl-1D-myo-inositol 4-phosphate <=> 1-Phosphatidyl-D-myo-inositol 4,5-bisphosphate. 1-Phosphatidyl-D-myo-inositol 4,5-bisphosphate + H2O <=> 1-Phosphatidyl-1D-myo-inositol 4-phosphate + Orthophosphate (R04404, EC 3.1.3.36). Catalysed by inositol polyphosphate 5-phosphatase INPP5B/F: inpp5b (139289885), ocrl (139290996); inositol polyphosphate 5-phosphatase INPP5E: inpp5e (139284584); synaptojanin: synj1 (139295196).
1-Phosphatidyl-1D-myo-inositol 4-phosphate <=> 1-Phosphatidyl-1D-myo-inositol 3,4-bisphosphate. ATP + 1-Phosphatidyl-1D-myo-inositol 4-phosphate <=> ADP + 1-Phosphatidyl-1D-myo-inositol 3,4-bisphosphate (R05795, EC 2.7.1.154). Catalysed by phosphatidylinositol-4-phosphate 3-kinase: pik3c2b, pik3c2a, pik3c2g.
1-Phosphatidyl-1D-myo-inositol 3,4-bisphosphate <=> 1-Phosphatidyl-1D-myo-inositol 3-phosphate. 1-Phosphatidyl-1D-myo-inositol 3,4-bisphosphate + H2O <=> 1-Phosphatidyl-1D-myo-inositol 3-phosphate + Orthophosphate (R07299, EC 3.1.3.66). Catalysed by inositol polyphosphate-4-phosphatase: inpp4b, inpp4aa, 139306790.
(GlcN)1 (Ino(acyl)-P)1 (Man)4 (EtN)1 (P)1 <=> (GlcN)1 (Ino(acyl)-P)1 (Man)4 (EtN)2 (P)2. Phosphatidylethanolamine + G00140 <=> 1,2-Diacyl-sn-glycerol + G00141 (R05923, EC 2.7.-.-). Catalysed by GPI ethanolamine phosphate transferase 2/3 subunit F: pigf.
(GlcN)1 (Ino(acyl)-P)1 (Man)4 (EtN)2 (P)2 <=> (GlcN)1 (Ino(acyl)-P)1 (Man)4 (EtN)3 (P)3. Phosphatidylethanolamine + G00141 <=> 1,2-Diacyl-sn-glycerol + G00151 (R05924, EC 2.7.-.-). Catalysed by GPI ethanolamine phosphate transferase 2/3 subunit F: pigf; ethanolamine phosphate transferase 2 subunit G: pigg.
Menaquinone <=> Menaquinol. Menaquinone + H+ + NADH <=> Menaquinol + NAD+ (R02964, EC 1.6.5.2). Catalysed by NAD(P)H dehydrogenase (quinone): nqo1 (139282496), 139292497.
2-Polyprenyl-6-methoxy-1,4-benzoquinone <=> 2-Polyprenyl-3-methyl-6-methoxy-1,4-benzoquinone. 2-Polyprenyl-6-methoxy-1,4-benzoquinone + S-Adenosyl-L-methionine <=> 2-Polyprenyl-3-methyl-6-methoxy-1,4-benzoquinone + S-Adenosyl-L-homocysteine (R08774). Catalysed by 2-methoxy-6-polyprenyl-1,4-benzoquinol methylase: coq5.
L-Homocysteine <=> L-Methionine. S-Methyl-L-methionine + L-Homocysteine <=> 2 L-Methionine (R11063, EC 2.1.1.10). Catalysed by homocysteine S-methyltransferase: 139287853.
UDP-glucose <=> D-Glucose 1-phosphate. UDP-glucose + H2O <=> UMP + D-Glucose 1-phosphate (R00287, EC 3.6.1.9). Catalysed by ectonucleotide pyrophosphatase/phosphodiesterase family member 1/3: 139298510, enpp1.
Sucrose <=> D-Glucose + D-Fructose. Sucrose + H2O <=> D-Fructose + D-Glucose (R00801, EC 3.2.1.20). Catalysed by lysosomal alpha-glucosidase: gaa2 (139297870), gaa (139300276); neutral alpha-glucosidase C: ganc (139297387).
D-Glucose 1-phosphate <=> alpha-D-Glucose 1,6-bisphosphate. 3-Phospho-D-glyceroyl phosphate + D-Glucose 1-phosphate <=> 3-Phospho-D-glycerate + alpha-D-Glucose 1,6-bisphosphate (R01660, EC 2.7.1.106). Catalysed by glucose-1,6-bisphosphate synthase: pgm2l1 (139285038).
alpha,alpha-Trehalose <=> D-Glucose. alpha,alpha-Trehalose + H2O <=> 2 D-Glucose (R00010, EC 3.2.1.28). Catalysed by alpha,alpha-trehalase: treh (139285568).
Cellobiose <=> D-Glucose. Cellobiose + H2O <=> 2 D-Glucose (R00306, EC 3.2.1.21). Catalysed by beta-glucosidase: gba3.
Cellodextrin <=> Cellobiose. Cellodextrin + (n-2) H2O <=> (n-2) D-Glucose + Cellobiose (R02887, EC 3.2.1.21). Catalysed by beta-glucosidase: gba3.
beta-D-Glucoside <=> D-Glucose. beta-D-Glucoside + H2O <=> D-Glucose + ROH (R03527, EC 3.2.1.21). Catalysed by beta-glucosidase: gba3.
UDP-glucuronate <=> D-Glucuronate. UDP-glucuronate + H2O <=> UDP + D-Glucuronate (R08615, EC 2.4.1.17). Catalysed by glucuronosyltransferase: 139296065, ugt5g1.
D-Glucuronolactone <=> D-Glucarate. D-Glucuronolactone + NAD+ + 2 H2O <=> D-Glucarate + NADH + H+ (R02957, EC 1.2.1.3). Catalysed by aldehyde dehydrogenase (NAD+): 139284933, 139284942, 139289772, aldh3a2b, aldh16a1; aldehyde dehydrogenase family 9 member A1: aldh9a1a.1, aldh9a1b; aldehyde dehydrogenase family 7 member A1: aldh7a1.
L-Arabitol <=> L-Arabinose. L-Arabitol + NAD+ <=> L-Arabinose + NADH + H+ (R01758, EC 1.1.1.21). Catalysed by aldehyde reductase: 139305342.
L-Arabitol <=> L-Arabinose. L-Arabitol + NADP+ <=> L-Arabinose + NADPH + H+ (R01759, EC 1.1.1.21). Catalysed by aldehyde reductase: 139305342.
(GlcNAc)3 (Man)3 (Asn)1 <=> (GlcNAc)3 (LFuc)1 (Man)3 (Asn)1. GDP-L-fucose + G00014 <=> GDP + G10770 (R09319, EC 2.4.1.68). Catalysed by glycoprotein 6-alpha-L-fucosyltransferase: fut8b.
(Gal)1 (GlcNAc)3 (LFuc)1 (Man)3 (Asn)1 <=> (Gal)1 (GlcNAc)2 (LFuc)1 (Man)3 (Asn)1. G13057 + H2O <=> N-Acetyl-D-glucosamine + G13058 (R09323, EC 3.2.1.52). Catalysed by hexosaminidase: hexd (139303067).
Indole-3-acetaldehyde <=> Indole-3-acetate. Indole-3-acetaldehyde + NAD+ + H2O <=> Indole-3-acetate + NADH + H+ (R02678, EC 1.2.1.3). Catalysed by aldehyde dehydrogenase (NAD+): 139284933, 139284942, 139289772, aldh3a2b, aldh16a1; aldehyde dehydrogenase family 9 member A1: aldh9a1a.1, aldh9a1b; aldehyde dehydrogenase family 7 member A1: aldh7a1.
L-Tryptophan <=> Indolepyruvate. L-Tryptophan + H2O + Oxygen <=> Indolepyruvate + Ammonia + Hydrogen peroxide (R00677, EC 1.4.3.2). Catalysed by L-amino-acid oxidase: il4i1, 139305720.
3,4-Dihydroxyphenylacetaldehyde <=> 3,4-Dihydroxyphenylacetate. 3,4-Dihydroxyphenylacetaldehyde + NAD+ + H2O <=> 3,4-Dihydroxyphenylacetate + NADH + H+ (R03300, EC 1.2.1.5). Catalysed by aldehyde dehydrogenase (NAD(P)+): aldh3b4, aldh3b1.
3,4-Dihydroxyphenylacetaldehyde <=> 3,4-Dihydroxyphenylacetate. 3,4-Dihydroxyphenylacetaldehyde + NADP+ + H2O <=> 3,4-Dihydroxyphenylacetate + NADPH + H+ (R03302, EC 1.2.1.5). Catalysed by aldehyde dehydrogenase (NAD(P)+): aldh3b4, aldh3b1.
L-Formylkynurenine <=> Formylanthranilate. L-Formylkynurenine + H2O <=> Formylanthranilate + L-Alanine (R03936, EC 3.7.1.3). Catalysed by kynureninase: kynu.
Anthranilate <=> L-Kynurenine. L-Kynurenine + H2O <=> Anthranilate + L-Alanine (R00987, EC 3.7.1.3). Catalysed by kynureninase: kynu.
L-Kynurenine <=> 4-(2-Aminophenyl)-2,4-dioxobutanoate. L-Kynurenine + 2-Oxoglutarate <=> 4-(2-Aminophenyl)-2,4-dioxobutanoate + L-Glutamate (R01956, EC 2.6.1.7). Catalysed by kynurenine---oxoglutarate transaminase / cysteine-S-conjugate beta-lyase / glutamine---phenylpyruvate transaminase: 139287590, kyat1; kynurenine/2-aminoadipate aminotransferase: aadat.
3-Hydroxyanthranilate <=> Cinnavalininate. 2 3-Hydroxyanthranilate + 4 Oxygen <=> Cinnavalininate + 2 Superoxide + 2 Hydrogen peroxide + 2 H+ (R02670, EC 1.11.1.6). Catalysed by catalase: cat.
Nicotinate D-ribonucleotide <=> Nicotinate. Nicotinate D-ribonucleotide + Diphosphate + ADP + Orthophosphate <=> Nicotinate + 5-Phospho-alpha-D-ribose 1-diphosphate + ATP + H2O + H+ (R01724, EC 6.3.4.21). Catalysed by nicotinate phosphoribosyltransferase: naprt (139287319).
1-Methylnicotinamide <=> N1-Methyl-4-pyridone-5-carboxamide. 1-Methylnicotinamide + Oxygen + H2O <=> N1-Methyl-4-pyridone-5-carboxamide + Hydrogen peroxide + H+ (R04085, EC 1.2.3.1). Catalysed by aldehyde oxidase: aox6.
1-Methylnicotinamide <=> N1-Methyl-2-pyridone-5-carboxamide. 1-Methylnicotinamide + Oxygen + H2O <=> N1-Methyl-2-pyridone-5-carboxamide + Hydrogen peroxide + H+ (R08408, EC 1.2.3.1). Catalysed by aldehyde oxidase: aox6.
Nicotinate D-ribonucleotide <=> Deamino-NAD+. Deamino-NAD+ + H2O <=> AMP + Nicotinate D-ribonucleotide (R03004, EC 3.6.1.22, 3.6.1.9). Catalysed by ectonucleotide pyrophosphatase/phosphodiesterase family member 1/3: 139298510, enpp1; NAD+ diphosphatase: nudt12 (139284308).
Nicotinate D-ribonucleotide <=> Nicotinate D-ribonucleoside. Nicotinate D-ribonucleotide + H2O <=> Nicotinate D-ribonucleoside + Orthophosphate (R03346, EC 3.1.3.5). Catalysed by 5'-nucleotidase: 139286881, nt5c2b, nt5c2a, 139297187, nt5c1aa, nt5c2l1, 139302018, 139303421.
Nicotinate D-ribonucleotide <=> Nicotinate D-ribonucleoside. Nicotinate D-ribonucleotide + ADP <=> Nicotinate D-ribonucleoside + ATP (R03347, EC 2.7.1.173). Catalysed by nicotinamide/nicotinate riboside kinase: nmrk1 (139284242), mibp (139288255), mibp2 (139289738), 139296216.
NAD+ <=> Nicotinamide. NAD+ + H2O <=> Nicotinamide + ADP-ribose (R00102, EC 3.2.2.6). Catalysed by ADP-ribosyl cyclase 1: 139304618.
NAD+ <=> NADP+. ATP + NAD+ <=> ADP + NADP+ (R00104, EC 2.7.1.23). Catalysed by NAD+ kinase: nadka (139288831), nadkb (139296572), nadk2 (139301706).
NAD+ <=> Nicotinamide. NAD+ + Histone N6-acetyl-L-lysine + H2O <=> Nicotinamide + Histone-L-lysine + O-Acetyl-ADP-ribose + H+ (R10633, EC 2.3.1.286). Catalysed by NAD-dependent protein deacetylase sirtuin 2: sirt2 (139285025); NAD-dependent protein deacetylase sirtuin 3: 139286509, sirt3 (139293121); NAD-dependent protein deacetylase sirtuin 7: sirt7 (139297523).
NAD+ <=> Nicotinamide. NAD+ + Protein N6-acetyl-L-lysine + H2O <=> Nicotinamide + Protein lysine + O-Acetyl-ADP-ribose + H+ (R10634, EC 2.3.1.286). Catalysed by NAD-dependent protein deacetylase sirtuin 2: sirt2; NAD-dependent protein deacetylase sirtuin 3: 139286509, sirt3; NAD-dependent protein deacetylase sirtuin 7: sirt7.
NAD+ <=> NADP+. NADPH + NAD+ + H+ <=> NADP+ + NADH + H+ (R13176, EC 7.1.1.1). Catalysed by proton-translocating NAD(P)+ transhydrogenase: 139291646, nnt (139301305).
dGDP <=> dGTP. dGTP + Pyruvate <=> dGDP + Phosphoenolpyruvate (R01858, EC 2.7.1.40). Catalysed by pyruvate kinase: pkmb, pklr, pkma.
dCDP <=> dCMP. ATP + dCMP <=> ADP + dCDP (R01665, EC 2.7.4.14). Catalysed by UMP-CMP kinase: cmpk1.
dCDP <=> dCMP. dCDP + H2O <=> dCMP + Orthophosphate (R01667, EC 3.6.1.12). Catalysed by dCTP diphosphatase: dctpp1.
Links Enzyme N6-(lipoyl)lysine + 4-Methyl-2-oxopentanoate and [Dihydrolipoyllysine-residue (2-methylpropanoyl)transferase] S-(3-methylbutanoyl)dihydrolipoyllysine. 4-Methyl-2-oxopentanoate + Enzyme N6-(lipoyl)lysine <=> [Dihydrolipoyllysine-residue (2-methylpropanoyl)transferase] S-(3-methylbutanoyl)dihydrolipoyllysine + CO2 (R01702, EC 1.2.4.4). Catalysed by 2-oxoisovalerate dehydrogenase E1 component subunit alpha: bckdha; 2-oxoisovalerate dehydrogenase E1 component subunit beta: bckdhb.
L-Arginine <=> N(omega)-Hydroxyarginine. L-Arginine + Oxygen + NADPH + H+ <=> N(omega)-Hydroxyarginine + NADP+ + H2O (R00558, EC 1.14.13.39). Catalysed by nitric-oxide synthase, brain: nos1 (139283606).
N(omega)-Hydroxyarginine <=> Nitric oxide. NADPH + 2 N(omega)-Hydroxyarginine + 2 Oxygen + H+ <=> NADP+ + 2 Nitric oxide + 2 L-Citrulline + 2 H2O (R00111, EC 1.14.13.39). Catalysed by nitric-oxide synthase, brain: nos1.
4-Guanidinobutanoate <=> 4-Aminobutanoate. L-Arginine + 4-Aminobutanoate <=> L-Ornithine + 4-Guanidinobutanoate (R01989, EC 2.1.4.1). Catalysed by glycine amidinotransferase: gatm.
4-Aminobutanoate <=> Homocarnosine. Homocarnosine + H2O <=> 4-Aminobutanoate + L-Histidine (R01992, EC 3.4.13.18). Catalysed by cytosolic nonspecific dipeptidase: cndp2.
4-Guanidinobutanoate <=> 4-Aminobutanoate. 4-Guanidinobutanoate + H2O <=> 4-Aminobutanoate + Urea (R01990, EC 3.5.3.7). Catalysed by taurocyamine/4-guanidinobutanoate/3-guanidinopropanoate hydrolase: agmat (139288565).
D-Arginine <=> 5-Guanidino-2-oxopentanoate. D-Arginine + H2O + Oxygen <=> 5-Guanidino-2-oxopentanoate + Ammonia + Hydrogen peroxide (R02923, EC 1.4.3.3). Catalysed by D-amino-acid oxidase: 139284385.
L-Citrulline <=> L-Arginine. 2 L-Arginine + 4 Oxygen + 3 NADPH + 3 H+ <=> 2 Nitric oxide + 2 L-Citrulline + 3 NADP+ + 4 H2O (R00557, EC 1.14.13.39). Catalysed by nitric-oxide synthase, brain: nos1.
Pyridoxal phosphate <=> Pyridoxamine phosphate. Pyridoxamine phosphate + H2O + Oxygen <=> Pyridoxal phosphate + Ammonia + Hydrogen peroxide (R00277, EC 1.4.3.5). Catalysed by pyridoxamine 5'-phosphate oxidase: pnpo.
Pyridoxamine phosphate <=> Pyridoxamine. Pyridoxamine + Orthophosphate <=> Pyridoxamine phosphate + H2O (R02494, EC 3.1.3.74). Catalysed by pyridoxal phosphatase: pdxp; pyridoxal phosphate phosphatase PHOSPHO2: phospho2.
D-Gluconic acid <=> D-Glucono-1,5-lactone. D-Glucono-1,5-lactone + H2O <=> D-Gluconic acid (R01519, EC 3.1.1.17). Catalysed by gluconolactonase: rgn.
D-Gluconic acid <=> 6-Phospho-D-gluconate. ATP + D-Gluconic acid <=> ADP + 6-Phospho-D-gluconate (R01737, EC 2.7.1.12). Catalysed by gluconokinase: 139284717.
Tryptamine <=> Indole-3-acetaldehyde. Tryptamine + H2O + Oxygen <=> Indole-3-acetaldehyde + Ammonia + Hydrogen peroxide (R02173, EC 1.4.3.22, 1.4.3.4). Catalysed by monoamine oxidase: maoa, 139301663; diamine oxidase: aoc1 (139304487).
Pregnenolone <=> 3beta-Hydroxypregn-5-en-20-one sulfate. Pregnenolone + Sulfate <=> 3beta-Hydroxypregn-5-en-20-one sulfate + H2O (R08942, EC 3.1.6.2). Catalysed by steryl-sulfatase: sts.
Pregnenolone <=> 3beta-Hydroxypregn-5-en-20-one sulfate. Pregnenolone + 3'-Phosphoadenylyl sulfate <=> 3beta-Hydroxypregn-5-en-20-one sulfate + Adenosine 3',5'-bisphosphate (R08978, EC 2.8.2.2). Catalysed by alcohol sulfotransferase: sult2st3, sult2st2.
17alpha-Hydroxyprogesterone <=> Androstenedione. 17alpha-Hydroxyprogesterone + [Reduced NADPH---hemoprotein reductase] + Oxygen <=> Androstenedione + Acetate + [Oxidized NADPH---hemoprotein reductase] + H2O (R08518, EC 1.14.14.32). Catalysed by steroid 17alpha-monooxygenase / 17alpha-hydroxyprogesterone deacetylase: cyp17a1, cyp17a2.
Androstenedione <=> 11beta-Hydroxyandrost-4-ene-3,17-dione. 2 Reduced adrenal ferredoxin + Androstenedione + Oxygen + 2 H+ <=> 11beta-Hydroxyandrost-4-ene-3,17-dione + 2 Oxidized adrenal ferredoxin + H2O (R02725, EC 1.14.15.4). Catalysed by steroid 11beta-monooxygenase: cyp11c1.
11beta-Hydroxyandrost-4-ene-3,17-dione <=> Adrenosterone. 11beta-Hydroxyandrost-4-ene-3,17-dione + NADP+ <=> Adrenosterone + NADPH + H+ (R04758, EC 1.1.1.146). Catalysed by corticosteroid 11-beta-dehydrogenase isozyme 1: hsd11b1la.
Androstenedione <=> 5alpha-Androstane-3,17-dione. 5alpha-Androstane-3,17-dione + NADP+ <=> Androstenedione + NADPH + H+ (R10242, EC 1.3.1.22). Catalysed by 3-oxo-5-alpha-steroid 4-dehydrogenase 2: srd5a2b, srd5a2a; 3-oxo-5-alpha-steroid 4-dehydrogenase 3 / polyprenol reductase: srd5a3.
Androsterone <=> Androsterone glucuronide. Androsterone + UDP-glucuronate <=> Androsterone glucuronide + UDP (R02478, EC 2.4.1.17). Catalysed by glucuronosyltransferase: 139296065, ugt5g1.
Progesterone <=> 5beta-Pregnane-3,20-dione. 5beta-Pregnane-3,20-dione + Acceptor <=> Progesterone + Reduced acceptor (R02215, EC 1.3.99.6). Catalysed by 3-oxo-5-beta-steroid 4-dehydrogenase: 139305431.
Progesterone <=> 11beta-Hydroxyprogesterone. Progesterone + 2 Reduced ferredoxin + Oxygen + 2 H+ <=> 11beta-Hydroxyprogesterone + 2 Oxidized ferredoxin + H2O (R02218, EC 1.14.15.4). Catalysed by steroid 11beta-monooxygenase: cyp11c1.
11beta-Hydroxyprogesterone <=> Corticosterone. 11beta-Hydroxyprogesterone + [Reduced NADPH---hemoprotein reductase] + Oxygen <=> Corticosterone + [Oxidized NADPH---hemoprotein reductase] + H2O (R03849, EC 1.14.14.16). Catalysed by steroid 21-monooxygenase: cyp21a2.
Progesterone <=> 5beta-Pregnane-3,20-dione. Progesterone + NADPH + H+ <=> 5beta-Pregnane-3,20-dione + NADP+ (R02219, EC 1.3.1.3). Catalysed by 3-oxo-5-beta-steroid 4-dehydrogenase: 139305431.
Dehydroepiandrosterone <=> Dehydroepiandrosterone sulfate. Dehydroepiandrosterone sulfate + H2O <=> Dehydroepiandrosterone + Sulfate (R03404, EC 3.1.6.2). Catalysed by steryl-sulfatase: sts.
Dehydroepiandrosterone <=> Dehydroepiandrosterone sulfate. 3'-Phosphoadenylyl sulfate + Dehydroepiandrosterone <=> Adenosine 3',5'-bisphosphate + Dehydroepiandrosterone sulfate (R03405, EC 2.8.2.2). Catalysed by alcohol sulfotransferase: sult2st3, sult2st2.
Estrone <=> Estradiol-17beta. Estradiol-17beta + NAD+ <=> Estrone + NADH + H+ (R02352, EC 1.1.1.62). Catalysed by 17beta-estradiol 17-dehydrogenase: hsd17b1 (139300202); 17beta-estradiol 17-dehydrogenase / very-long-chain 3-oxoacyl-CoA reductase: hsd17b12b (139282390), hsd17b12a (139286292), hsd20b2 (139295164); 17beta-estradiol 17-dehydrogenase / 3alpha(17beta)-hydroxysteroid dehydrogenase (NAD+): hsd17b2; 17beta-estradiol 17-dehydrogenase / 3alpha(17beta)-hydroxysteroid dehydrogenase (NAD+) / 3-oxoacyl-[acyl-carrier protein] reductase alpha subunit: hsd17b8; 17beta-estradiol 17-dehydrogenase / 3beta-hydroxysteroid 3-dehydrogenase: hsd17b7, 139296440.
Testosterone <=> Androstenediol. Testosterone + H+ + NADH <=> Androstenediol + NAD+ (R02499, EC 1.1.1.145, 5.3.3.1). Catalysed by 3beta-hydroxy-Delta5-steroid dehydrogenase / steroid Delta-isomerase: hsd3b1.
Estriol <=> 16alpha-Hydroxyestrone. Estriol + NAD+ <=> 16alpha-Hydroxyestrone + NADH + H+ (R04681, EC 1.1.1.62). Catalysed by 17beta-estradiol 17-dehydrogenase: hsd17b1; 17beta-estradiol 17-dehydrogenase / very-long-chain 3-oxoacyl-CoA reductase: hsd17b12b, hsd17b12a, hsd20b2; 17beta-estradiol 17-dehydrogenase / 3alpha(17beta)-hydroxysteroid dehydrogenase (NAD+): hsd17b2; 17beta-estradiol 17-dehydrogenase / 3alpha(17beta)-hydroxysteroid dehydrogenase (NAD+) / 3-oxoacyl-[acyl-carrier protein] reductase alpha subunit: hsd17b8; 17beta-estradiol 17-dehydrogenase / 3beta-hydroxysteroid 3-dehydrogenase: hsd17b7, 139296440.
Estriol <=> 16alpha-Hydroxyestrone. Estriol + NADP+ <=> 16alpha-Hydroxyestrone + NADPH + H+ (R04682, EC 1.1.1.62). Catalysed by 17beta-estradiol 17-dehydrogenase: hsd17b1; 17beta-estradiol 17-dehydrogenase / very-long-chain 3-oxoacyl-CoA reductase: hsd17b12b, hsd17b12a, hsd20b2; 17beta-estradiol 17-dehydrogenase / 3alpha(17beta)-hydroxysteroid dehydrogenase (NAD+): hsd17b2; 17beta-estradiol 17-dehydrogenase / 3alpha(17beta)-hydroxysteroid dehydrogenase (NAD+) / 3-oxoacyl-[acyl-carrier protein] reductase alpha subunit: hsd17b8; 17beta-estradiol 17-dehydrogenase / 3beta-hydroxysteroid 3-dehydrogenase: hsd17b7, 139296440.
Estrone <=> Estradiol-17beta. Estradiol-17beta + NADP+ <=> Estrone + NADPH + H+ (R02353, EC 1.1.1.62). Catalysed by 17beta-estradiol 17-dehydrogenase: hsd17b1; 17beta-estradiol 17-dehydrogenase / very-long-chain 3-oxoacyl-CoA reductase: hsd17b12b, hsd17b12a, hsd20b2; 17beta-estradiol 17-dehydrogenase / 3alpha(17beta)-hydroxysteroid dehydrogenase (NAD+): hsd17b2; 17beta-estradiol 17-dehydrogenase / 3alpha(17beta)-hydroxysteroid dehydrogenase (NAD+) / 3-oxoacyl-[acyl-carrier protein] reductase alpha subunit: hsd17b8; 17beta-estradiol 17-dehydrogenase / 3beta-hydroxysteroid 3-dehydrogenase: hsd17b7, 139296440.
Thymine <=> Thymidine. Thymidine + Orthophosphate <=> Thymine + 2-Deoxy-D-ribose 1-phosphate (R01570, EC 2.4.2.4). Catalysed by thymidine phosphorylase: tymp (139305203).
Thymidine <=> dTMP. ATP + Thymidine <=> ADP + dTMP (R01567, EC 2.7.1.21). Catalysed by thymidine kinase: tk2 (139294020), tk1 (139300106).
dTMP <=> dTDP. dTDP + H2O <=> dTMP + Orthophosphate (R02092, EC 3.6.1.5). Catalysed by apyrase: entpd3, entpd1.
dTDP <=> dTTP. dTTP + H2O <=> dTDP + Orthophosphate (R02095, EC 3.6.1.5). Catalysed by apyrase: entpd3, entpd1.
dTTP <=> dTMP. dTTP + H2O <=> dTMP + Diphosphate (R11323, EC 3.6.1.9, 3.6.1.-). Catalysed by ectonucleotide pyrophosphatase/phosphodiesterase family member 1/3: 139298510, enpp1; putative bifunctional nucleoside triphosphate pyrophosphatase / methyltransferase: asmtl.
Thymidine <=> dTMP. dTMP + H2O <=> Thymidine + Orthophosphate (R01569, EC 3.1.3.5, 3.1.3.89). Catalysed by 5'-nucleotidase: 139286881, nt5c2b, nt5c2a, 139297187, nt5c1aa, nt5c2l1, 139302018, 139303421; 5'-deoxynucleotidase: hddc2.
Thomsen-Friedenreich antigen <=> Sialyl T antigen. CMP-N-acetylneuraminate + Thomsen-Friedenreich antigen <=> CMP + Sialyl T antigen (R05913, EC 2.4.3.4). Catalysed by beta-galactoside alpha-2,3-sialyltransferase (sialyltransferase 4B): st3gal2 (139286323).
Sialyl T antigen <=> (Gal)1 (GalNAc)1 (Neu5Ac)2 (Ser/Thr)1. CMP-N-acetylneuraminate + Sialyl T antigen <=> CMP + G00027 (R05914, EC 2.4.3.3, 2.4.3.7). Catalysed by N-acetylgalactosaminide alpha-2,6-sialyltransferase (sialyltransferase 7D): st6galnac4 (139301228); alpha-N-acetylgalactosaminide alpha-2,6-sialyltransferase (sialyltransferase 7B): st6galnac (139303156).
(GalNAc)1 (GlcNAc)1 (Ser/Thr)1 <=> (Gal)1 (GalNAc)1 (GlcNAc)1 (Ser/Thr)1. UDP-D-galactose + G00031 <=> UDP + G00032 (R07628, EC 2.4.1.-). Catalysed by beta-1,4-galactosyltransferase 5: b4galt5.
Biotin <=> Biotinyl-5'-AMP. ATP + Biotin <=> Diphosphate + Biotinyl-5'-AMP (R01074, EC 6.3.4.10, 6.3.4.11, 6.3.4.15, 6.3.4.9). Catalysed by biotin---protein ligase: hlcs (139295197).
Biotinyl-5'-AMP <=> Holo-[carboxylase]. Biotinyl-5'-AMP + Apo-[carboxylase] <=> AMP + Holo-[carboxylase] (R05145, EC 6.3.4.10, 6.3.4.11, 6.3.4.15, 6.3.4.9). Catalysed by biotin---protein ligase: hlcs.
HCO3- <=> CO2. HCO3- + H+ <=> CO2 + H2O (R10092, EC 4.2.1.1). Catalysed by carbonic anhydrase: ca5a (139286237), ca12 (139286997), ca6 (139288911), ca14 (139290780), ca8 (139296816), car15 (139301089), ca7 (139307511); carbonic anhydrase 2: cahz (139296049), 139303954; carbonic anhydrase 4: ca4b (139285699), ca4a (139295604), ca4c (139295835), ca15b (139303045), 139303170.
Starch <=> Dextrin. Starch <=> Dextrin + Maltose (R02112, EC 3.2.1.1). Catalysed by alpha-amylase: 139295977.
Maltodextrin <=> Maltose. Maltodextrin + H2O <=> Maltose (R11262, EC 3.2.1.1). Catalysed by alpha-amylase: 139295977.
Maltose <=> D-Glucose. Maltose + H2O <=> 2 D-Glucose (R00028, EC 3.2.1.20). Catalysed by lysosomal alpha-glucosidase: gaa2, gaa; neutral alpha-glucosidase C: ganc.
S-Adenosyl-L-homocysteine <=> S-Adenosyl-L-methionine. S-Adenosyl-L-methionine + Glycine <=> S-Adenosyl-L-homocysteine + Sarcosine (R00367, EC 2.1.1.20). Catalysed by glycine N-methyltransferase: gnmt (139297492).
6-Pyruvoyltetrahydropterin <=> 6-Lactoyl-5,6,7,8-tetrahydropterin. 6-Lactoyl-5,6,7,8-tetrahydropterin + NADP+ <=> 6-Pyruvoyltetrahydropterin + NADPH + H+ (R04285, EC 1.1.1.184, 1.1.1.21). Catalysed by aldehyde reductase: 139305342; carbonyl reductase 1: cbr1 (139294184).
6-Lactoyl-5,6,7,8-tetrahydropterin <=> Tetrahydrobiopterin. Tetrahydrobiopterin + NADP+ <=> 6-Lactoyl-5,6,7,8-tetrahydropterin + NADPH + H+ (R01813, EC 1.1.1.153). Catalysed by sepiapterin reductase: sprb.
Tetrahydrobiopterin <=> Dihydrobiopterin. Dihydrobiopterin + NADH + H+ <=> Tetrahydrobiopterin + NAD+ (R01793, EC 1.5.1.34). Catalysed by dihydropteridine reductase: qdpra (139291200).
7,8-Dihydrobiopterin <=> Sepiapterin. 7,8-Dihydrobiopterin + NADP+ <=> Sepiapterin + NADPH + H+ (R02975, EC 1.1.1.153, 1.1.1.184). Catalysed by sepiapterin reductase: sprb; carbonyl reductase 1: cbr1.
Tetrahydrobiopterin <=> Dihydrobiopterin. Dihydrobiopterin + NADPH + H+ <=> Tetrahydrobiopterin + NADP+ (R01794, EC 1.5.1.34). Catalysed by dihydropteridine reductase: qdpra.
Tetrahydrobiopterin <=> 4a-Hydroxytetrahydrobiopterin. L-Phenylalanine + Tetrahydrobiopterin + Oxygen <=> L-Tyrosine + 4a-Hydroxytetrahydrobiopterin (R07211, EC 1.14.16.1). Catalysed by phenylalanine-4-hydroxylase: pah.
4a-Hydroxytetrahydrobiopterin <=> Dihydrobiopterin. 4a-Hydroxytetrahydrobiopterin <=> Dihydrobiopterin + H2O (R04734, EC 4.2.1.96). Catalysed by 4a-hydroxytetrahydrobiopterin dehydratase: pcbd1 (139294337), 139295570.
Tetrahydrobiopterin <=> 4a-Hydroxytetrahydrobiopterin. L-Tyrosine + Tetrahydrobiopterin + Oxygen <=> 3,4-Dihydroxy-L-phenylalanine + 4a-Hydroxytetrahydrobiopterin (R07212, EC 1.14.16.2). Catalysed by tyrosine 3-monooxygenase: th, th2.
Tetrahydrobiopterin <=> 4a-Hydroxytetrahydrobiopterin. L-Tryptophan + Tetrahydrobiopterin + Oxygen <=> 5-Hydroxy-L-tryptophan + 4a-Hydroxytetrahydrobiopterin (R07213, EC 1.14.16.4). Catalysed by tryptophan 5-monooxygenase: 139281935, tph1a, tph2.
Tetrahydrobiopterin <=> 6-(1'-Hydroxy-2'-oxopropyl)-tetrahydropterin. Tetrahydrobiopterin + NADP+ <=> 6-(1'-Hydroxy-2'-oxopropyl)-tetrahydropterin + NADPH + H+ (R11764, EC 1.1.1.21). Catalysed by aldehyde reductase: 139305342.
6-(1'-Hydroxy-2'-oxopropyl)-tetrahydropterin <=> 6-Pyruvoyltetrahydropterin. 6-(1'-Hydroxy-2'-oxopropyl)-tetrahydropterin + NADP+ <=> 6-Pyruvoyltetrahydropterin + NADPH + H+ (R11763, EC 1.1.1.153). Catalysed by sepiapterin reductase: sprb.
Tetrahydrobiopterin <=> 7,8-Dihydrobiopterin. Tetrahydrobiopterin + NADP+ <=> 7,8-Dihydrobiopterin + NADPH + H+ (R11765, EC 1.5.1.3). Catalysed by dihydrofolate reductase: dhfr, 139287109.
Naringenin <=> Naringenin 7-O-beta-D-glucoside. Naringenin 7-O-beta-D-glucoside + H2O <=> Naringenin + beta-D-Glucose (R13081, EC 3.2.1.21). Catalysed by beta-glucosidase: gba3.
N-Acetylneuraminate <=> N-Acetyl-D-mannosamine. N-Acetylneuraminate <=> N-Acetyl-D-mannosamine + Pyruvate (R01811, EC 4.1.3.3). Catalysed by N-acetylneuraminate lyase: npl (139287852).
Tyramine <=> 4-Hydroxyphenylacetaldehyde. Tyramine + H2O + Oxygen <=> 4-Hydroxyphenylacetaldehyde + Ammonia + Hydrogen peroxide (R02382, EC 1.4.3.21, 1.4.3.4). Catalysed by monoamine oxidase: maoa, 139301663; primary-amine oxidase: 139300366.
Very-long-chain acyl-CoA <=> Very-long-chain trans-2,3-dehydroacyl-CoA. Very-long-chain acyl-CoA + NADP+ <=> Very-long-chain trans-2,3-dehydroacyl-CoA + NADPH + H+ (R10828, EC 1.3.1.93). Catalysed by very-long-chain enoyl-CoA reductase: tecrb (139295697), tecra (139300280), tecrl2a (139304109).
1,3-Diaminopropane <=> 3-Aminopropanal. 1,3-Diaminopropane + Oxygen + H2O <=> 3-Aminopropanal + Ammonia + Hydrogen peroxide (R03139, EC 1.4.3.21). Catalysed by primary-amine oxidase: 139300366.
(S)-4-Hydroxymandelonitrile <=> Dhurrin. Dhurrin + H2O <=> (S)-4-Hydroxymandelonitrile + beta-D-Glucose (R10035, EC 3.2.1.21). Catalysed by beta-glucosidase: gba3.
Sphinganine 1-phosphate <=> Ethanolamine phosphate. Sphinganine 1-phosphate <=> Ethanolamine phosphate + Hexadecanal (R02464, EC 4.1.2.27). Catalysed by sphinganine-1-phosphate aldolase: sgpl1.
Ethanolamine phosphate <=> Acetaldehyde. Ethanolamine phosphate + H2O <=> Acetaldehyde + Ammonia + Orthophosphate (R00748, EC 4.2.3.2). Catalysed by ethanolamine-phosphate phospho-lyase: etnppl (139305878).
Sphinganine <=> Dihydroceramide. Dihydroceramide + H2O <=> Fatty acid + Sphinganine (R06518, EC 3.5.1.23). Catalysed by dihydroceramidase: acer3 (139295617); acid ceramidase: asah1b; neutral ceramidase: asah2.
Sphinganine <=> Sphinganine 1-phosphate. Sphinganine 1-phosphate + H2O <=> Sphinganine + Orthophosphate (R06520, EC 3.1.3.4, 3.1.3.-). Catalysed by sphingosine-1-phosphate phosphatase 1: sgpp1b (139298096), 139302212; sphingosine-1-phosphate phosphotase 2: sgpp2 (139285662).
Phytosphingosine <=> Phytoceramide. Phytoceramide + H2O <=> Fatty acid + Phytosphingosine (R06528, EC 3.5.1.23). Catalysed by acid ceramidase: asah1b; neutral ceramidase: asah2.
N-Acylsphingosine <=> Sphingosine. Acyl-CoA + Sphingosine <=> CoA + N-Acylsphingosine (R01496, EC 2.3.1.291, 2.3.1.297, 2.3.1.298, 2.3.1.299). Catalysed by sphingoid base N-stearoyltransferase: cers1; sphingoid base N-palmitoyltransferase: cers5, 139289318, cers6; very-long-chain ceramide synthase: cers4a, cers2b, 139296553, 139298590; very-long-chain ceramide synthase / ultra-long-chain ceramide synthase: cers3a, cers3b.
Sphingosine <=> Psychosine. UDP-alpha-D-galactose + Sphingosine <=> UDP + Psychosine (R01928, EC 2.4.1.47). Catalysed by ceramide galactosyltransferase: ugt8.
Sphingosine <=> Sphingosine 1-phosphate. Sphingosine 1-phosphate + H2O <=> Sphingosine + Orthophosphate (R06521, EC 3.1.3.4, 3.1.3.-). Catalysed by sphingosine-1-phosphate phosphatase 1: sgpp1b, 139302212; sphingosine-1-phosphate phosphotase 2: sgpp2.
Sphingosine <=> Psychosine. Psychosine + H2O <=> D-Galactose + Sphingosine (R13179, EC 3.2.1.46). Catalysed by galactosylceramidase: galcb (139297285).
N-Acylsphingosine <=> Glucosylceramide. Glucosylceramide + H2O <=> D-Glucose + N-Acylsphingosine (R01498, EC 3.2.1.45). Catalysed by glucosylceramidase: gba1 (139290594); non-lysosomal glucosylceramidase: gba2 (139305863).
N-Acylsphingosine <=> Sphingomyelin. Sphingomyelin + H2O <=> N-Acylsphingosine + Choline phosphate (R02541, EC 3.1.4.12). Catalysed by sphingomyelin phosphodiesterase: smpd1 (139295125); sphingomyelin phosphodiesterase 2: smpd2b (139283299); sphingomyelin phosphodiesterase 3: smpd3 (139286968), smpd5 (139290844).
